AGORA2 Roseburia nov ERR171282: Pyruvate metabolism
Organism: Roseburia nov ERR171282
13 reactions and 13 genes.

reaction | equation | compartment | EC | gene rule | PMID
acetate kinase | Acetate + ATP ⇌ Acetyl phosphate + ADP | cytosol | 2.7.2.1 | ERR171282.contigs.RAST.CDS.2732 | -
phosphotransacetylase | Acetyl-CoA + phosphate ⇌ Acetyl phosphate + CoA | cytosol | 2.3.1.8 | ERR171282.contigs.RAST.CDS.2102 | -
alcohol dehydrogenase (glycerol) | D-Glyceraldehyde + H+ + NADH ⇌ Glycerol + NAD+ | cytosol | 1.1.1.1 | ERR171282.contigs.RAST.CDS.266 | -
Hydroxyacylglutathione Hydrolase | H2O + (R)-S-lactoylglutathionate(1-) → Reduced glutathione + H+ + D-lactate | cytosol | 3.1.2.6 | ERR171282.contigs.RAST.CDS.2046 | -
D-Lactate Dehydrogenase | D-lactate + NAD+ ⇌ H+ + NADH + Pyruvate | cytosol | 1.1.1.28 | - | -
pyruvate formate lyase | CoA + Pyruvate → Acetyl-CoA + Formate | cytosol | 2.3.1.54 | ERR171282.contigs.RAST.CDS.2401 or ERR171282.contigs.RAST.CDS.2400 | -
Acetyl-CoA:carbon-dioxide ligase (ADP-forming) | Acetyl-CoA + Carboxybiotin-carboxyl-carrier protein → Holocarboxylase (biotin covalent bound to Lys residue of apoC) + Malonyl-CoA | cytosol | 6.4.1.2 | ERR171282.contigs.RAST.CDS.1915 and (ERR171282.contigs.RAST.CDS.2069 or ERR171282.contigs.RAST.CDS.1915) | -
Pyruvate-flavodoxin oxidoreductase (EC 1.2.7.-) | Acetyl-CoA + CO2 + Reduced ferredoxin ⇌ CoA + Oxidized ferredoxin + H+ + Pyruvate | cytosol | 1.2.7.1 | ERR171282.contigs.RAST.CDS.2263 | -
L-Lactate dehydrogenase, irreversible | 2 Ferricytochrome c + L-lactate → 2 Ferrocytochrome C + 2 H+ + Pyruvate | cytosol | - | ERR171282.contigs.RAST.CDS.2011 | -
L-Lactate dehydrogenase (ubiquinone) | L-lactate + Ubiquinone-8 → Pyruvate + Ubiquinol-8 | cytosol | 1.1.2.3 | ERR171282.contigs.RAST.CDS.2011 | -
L-Lactate dehydrogenase (menaquinone) | L-lactate + Menaquinone 8 → Menaquinol 8 + Pyruvate | cytosol | 1.1.2.3 | ERR171282.contigs.RAST.CDS.2011 | -
Malic Enzyme (NADP) | L-malate + NADP+ → CO2 + NADPH + Pyruvate | cytosol | 1.1.1.40 | ERR171282.contigs.RAST.CDS.2256 | -
Methylglyoxal Synthase | Dihydroxyacetone phosphate → methylglyoxal + phosphate | cytosol | 4.2.3.3 | ERR171282.contigs.RAST.CDS.1821 or ERR171282.contigs.RAST.CDS.2631 | -

Genes: ERR171282.contigs.RAST.CDS.1915, ERR171282.contigs.RAST.CDS.2069, ERR171282.contigs.RAST.CDS.2732, ERR171282.contigs.RAST.CDS.266, ERR171282.contigs.RAST.CDS.2046, ERR171282.contigs.RAST.CDS.2011, ERR171282.contigs.RAST.CDS.2256, ERR171282.contigs.RAST.CDS.1821, ERR171282.contigs.RAST.CDS.2631, ERR171282.contigs.RAST.CDS.2401, ERR171282.contigs.RAST.CDS.2400, ERR171282.contigs.RAST.CDS.2263, ERR171282.contigs.RAST.CDS.2102